A KEGG organism pathway
Organism: Leptopilina heterotoma (Eukaryotes > Animals > Insects > Hymenoptera)
The steps and any description are KEGG's general ones. This genome's genes are matched to them by orthology.
Only part of this genome's gene assignments is listed here.

## Reaction sequence 1
(1) Glycerone phosphate <=> D-Glyceraldehyde 3-phosphate. D-Glyceraldehyde 3-phosphate <=> Glycerone phosphate (R01015, EC 5.3.1.1). Catalysed by triosephosphate isomerase (TIM): Tpi (122512248).
(2) D-Glyceraldehyde 3-phosphate <=> 3-Phospho-D-glyceroyl phosphate. D-Glyceraldehyde 3-phosphate + Orthophosphate + NAD+ <=> 3-Phospho-D-glyceroyl phosphate + NADH + H+ (R01061, EC 1.2.1.12). Catalysed by glyceraldehyde 3-phosphate dehydrogenase (phosphorylating): 122505753, 122505803, 122505804.
(3) 3-Phospho-D-glyceroyl phosphate <=> 3-Phospho-D-glycerate. ATP + 3-Phospho-D-glycerate <=> ADP + 3-Phospho-D-glyceroyl phosphate (R01512, EC 2.7.2.3). Catalysed by phosphoglycerate kinase: Pgk (122507160).
(4) 3-Phospho-D-glycerate <=> 2-Phospho-D-glycerate. 2-Phospho-D-glycerate <=> 3-Phospho-D-glycerate (R01518, EC 5.4.2.11). Catalysed by 2,3-bisphosphoglycerate-dependent phosphoglycerate mutase: Pglym78 (122498907).
(5) 2-Phospho-D-glycerate <=> Phosphoenolpyruvate. 2-Phospho-D-glycerate <=> Phosphoenolpyruvate + H2O (R00658, EC 4.2.1.11). Catalysed by enolase 1/2/3: Eno (122510407).
(6) Phosphoenolpyruvate => Pyruvate. ATP + Pyruvate <=> ADP + Phosphoenolpyruvate (R00200, EC 2.7.1.40). Catalysed by pyruvate kinase: 122502139, 122503444.

## Reaction sequence 2
(1) D-Fructose 6-phosphate + D-Glyceraldehyde 3-phosphate <=> D-Erythrose 4-phosphate + D-Xylulose 5-phosphate (R01067, EC 2.2.1.1). Catalysed by transketolase: 122508928.
(2) D-Erythrose 4-phosphate + D-Fructose 6-phosphate <=> Sedoheptulose 7-phosphate + D-Glyceraldehyde 3-phosphate. Sedoheptulose 7-phosphate + D-Glyceraldehyde 3-phosphate <=> D-Erythrose 4-phosphate + D-Fructose 6-phosphate (R08575, EC 2.2.1.2). Catalysed by transaldolase: Taldo (122505656).
(3) Sedoheptulose 7-phosphate + D-Glyceraldehyde 3-phosphate <=> D-Ribose 5-phosphate + D-Xylulose 5-phosphate (R01641, EC 2.2.1.1). Catalysed by transketolase: 122508928.
(4) D-Xylulose 5-phosphate <=> D-Ribulose 5-phosphate. D-Ribulose 5-phosphate <=> D-Xylulose 5-phosphate (R01529, EC 5.1.3.1). Catalysed by ribulose-phosphate 3-epimerase: Rpe (122505367).
(5) D-Ribulose 5-phosphate <=> D-Ribose 5-phosphate. D-Ribose 5-phosphate <=> D-Ribulose 5-phosphate (R01056, EC 5.3.1.6). Catalysed by ribose 5-phosphate isomerase A: Rpi (122499275).

## Reaction sequence 3
(1) Oxaloacetate + Acetyl-CoA => Citrate. Citrate + CoA <=> Acetyl-CoA + H2O + Oxaloacetate (R00351, EC 2.3.3.1). Catalysed by citrate synthase: kdn (122497849).
(2) Citrate => Isocitrate. Citrate <=> cis-Aconitate + H2O (R01325, EC 4.2.1.3). Catalysed by aconitate hydratase: 122498903, 122504756. Then: Isocitrate <=> cis-Aconitate + H2O (R01900, EC 4.2.1.3). Catalysed by aconitate hydratase: 122498903, 122504756. Alternatively: Citrate <=> Isocitrate (R01324, EC 4.2.1.3). Catalysed by aconitate hydratase: 122498903, 122504756.
(3) Isocitrate => 2-Oxoglutarate. Isocitrate + NADP+ <=> Oxalosuccinate + NADPH + H+ (R01899, EC 1.1.1.42). Catalysed by isocitrate dehydrogenase: Idh (122501640). Then: Oxalosuccinate <=> 2-Oxoglutarate + CO2 (R00268, EC 1.1.1.42). Catalysed by isocitrate dehydrogenase: Idh. Alternatively: Isocitrate + NADP+ <=> 2-Oxoglutarate + CO2 + NADPH + H+ (R00267, EC 1.1.1.42). Catalysed by isocitrate dehydrogenase: Idh. Alternatively: Isocitrate + NAD+ <=> 2-Oxoglutarate + CO2 + NADH + H+ (R00709, EC 1.1.1.41). Catalysed by isocitrate dehydrogenase (NAD+): Idh3b (122498803), Idh3a (122506155), Idh3g (122509152).

## Reaction sequence 4
(1) 3-Phospho-D-glycerate <=> 3-Phosphonooxypyruvate. 3-Phospho-D-glycerate + NAD+ <=> 3-Phosphonooxypyruvate + NADH + H+ (R01513, EC 1.1.1.95). Catalysed by D-3-phosphoglycerate dehydrogenase / 2-oxoglutarate reductase: 122505777, 122507103.
(2) 3-Phosphonooxypyruvate <=> O-Phospho-L-serine. O-Phospho-L-serine + 2-Oxoglutarate <=> 3-Phosphonooxypyruvate + L-Glutamate (R04173, EC 2.6.1.52). Catalysed by phosphoserine aminotransferase: 122502140.
(3) O-Phospho-L-serine => L-Serine. O-Phospho-L-serine + H2O <=> L-Serine + Orthophosphate (R00582, EC 3.1.3.3). Catalysed by phosphoserine phosphatase: aay (122512034).

## Reaction sequence 5
(1) L-Glutamate => L-Glutamyl 5-phosphate. ATP + L-Glutamate <=> ADP + L-Glutamyl 5-phosphate (R00239, EC 2.7.2.11). Catalysed by delta-1-pyrroline-5-carboxylate synthetase: P5CS (122507618).
(2) L-Glutamyl 5-phosphate => L-Glutamate 5-semialdehyde. L-Glutamate 5-semialdehyde + Orthophosphate + NADP+ <=> L-Glutamyl 5-phosphate + NADPH + H+ (R03313, EC 1.2.1.41). Catalysed by delta-1-pyrroline-5-carboxylate synthetase: P5CS.
(3) L-Glutamate 5-semialdehyde => (S)-1-Pyrroline-5-carboxylate. L-Glutamate 5-semialdehyde <=> (S)-1-Pyrroline-5-carboxylate + H2O (R03314). Non-enzymatic.
(4) (S)-1-Pyrroline-5-carboxylate => L-Proline. L-Proline + NADP+ <=> (S)-1-Pyrroline-5-carboxylate + NADPH + H+ (R01251, EC 1.5.1.2). Catalysed by pyrroline-5-carboxylate reductase: P5cr (122505257), P5cr-2 (122509956).

## Reaction sequence 6
(1) L-Serine + L-Homocysteine => L-Cystathionine. L-Serine + L-Homocysteine <=> L-Cystathionine + H2O (R01290, EC 4.2.1.22). Catalysed by cystathionine beta-synthase: 122503341, 122503342, 122503374.
(2) L-Cystathionine => L-Cysteine. L-Cystathionine + H2O <=> L-Cysteine + Ammonia + 2-Oxobutanoate (R01001, EC 4.4.1.1). Catalysed by cystathionine gamma-lyase: Cth (122507744).

## Reaction sequence 7 (genes listed for only part of it)
(1) Carbamoyl phosphate + L-Ornithine => L-Citrulline. Reaction R01398.
(2) L-Citrulline + L-Aspartate => N-(L-Arginino)succinate. ATP + L-Citrulline + L-Aspartate <=> AMP + Diphosphate + N-(L-Arginino)succinate (R01954, EC 6.3.4.5). Catalysed by argininosuccinate synthase: Ass (122506936).
(3) N-(L-Arginino)succinate => L-Arginine + Fumarate. N-(L-Arginino)succinate <=> Fumarate + L-Arginine (R01086, EC 4.3.2.1). Catalysed by argininosuccinate lyase: Argl (122500528).

## Further reactions
3-Methyl-2-oxobutanoic acid <=> L-Valine. L-Valine + 2-Oxoglutarate <=> 3-Methyl-2-oxobutanoic acid + L-Glutamate (R01214, EC 2.6.1.42). Catalysed by branched-chain amino acid aminotransferase: Bcat (122510895).
(S)-3-Methyl-2-oxopentanoic acid <=> L-Isoleucine. L-Isoleucine + 2-Oxoglutarate <=> (S)-3-Methyl-2-oxopentanoic acid + L-Glutamate (R02199, EC 2.6.1.42). Catalysed by branched-chain amino acid aminotransferase: Bcat.
L-Threonine => 2-Oxobutanoate. L-Threonine <=> 2-Oxobutanoate + Ammonia (R00996, EC 4.3.1.19). Catalysed by threonine dehydratase: Srr (122512786).
L-Methionine => S-Adenosyl-L-methionine. Orthophosphate + Diphosphate + S-Adenosyl-L-methionine <=> ATP + L-Methionine + H2O (R00177, EC 2.5.1.6). Catalysed by S-adenosylmethionine synthetase: Sam-S (122512068).
N-Acetylornithine => L-Ornithine. N-Acetylornithine + H2O <=> Acetate + L-Ornithine (R00669, EC 3.5.1.14). Catalysed by aminoacylase: 122499798, 122500776, 122500917, 122500939, 122500940, 122500941, 122500943, 122506344.
D-Fructose 6-phosphate <=> D-Fructose 1,6-bisphosphate. ATP + D-Fructose 6-phosphate <=> ADP + D-Fructose 1,6-bisphosphate (R00756, EC 2.7.1.11). Catalysed by 6-phosphofructokinase 1: Pfk (122508236).
D-Fructose 1,6-bisphosphate <=> D-Glyceraldehyde 3-phosphate. D-Fructose 1,6-bisphosphate <=> Glycerone phosphate + D-Glyceraldehyde 3-phosphate (R01068, EC 4.1.2.13). Catalysed by fructose-bisphosphate aldolase, class I: 122498382, Ald1 (122498519).
Phenylpyruvate => L-Phenylalanine. L-Phenylalanine + 2-Oxoglutarate <=> Phenylpyruvate + L-Glutamate (R00694, EC 2.6.1.1). Catalysed by aspartate aminotransferase, cytoplasmic: Got1 (122509055); aspartate aminotransferase, mitochondrial: Got2 (122509879).
3-(4-Hydroxyphenyl)pyruvate => L-Tyrosine. L-Tyrosine + 2-Oxoglutarate <=> 3-(4-Hydroxyphenyl)pyruvate + L-Glutamate (R00734, EC 2.6.1.1). Catalysed by aspartate aminotransferase, cytoplasmic: Got1; aspartate aminotransferase, mitochondrial: Got2.
D-Ribose 5-phosphate => 5-Phospho-alpha-D-ribose 1-diphosphate. ATP + D-Ribose 5-phosphate <=> AMP + 5-Phospho-alpha-D-ribose 1-diphosphate (R01049, EC 2.7.6.1). Catalysed by ribose-phosphate pyrophosphokinase: Prps (122499287).
Pyruvate => Oxaloacetate. ATP + Pyruvate + HCO3- <=> ADP + Orthophosphate + Oxaloacetate (R00344, EC 6.4.1.1). Catalysed by pyruvate carboxylase: PCB (122507778).
L-Aspartate <=> Oxaloacetate. L-Aspartate + 2-Oxoglutarate <=> Oxaloacetate + L-Glutamate (R00355, EC 2.6.1.1). Catalysed by aspartate aminotransferase, cytoplasmic: Got1; aspartate aminotransferase, mitochondrial: Got2.
L-Aspartate => L-Asparagine. ATP + L-Aspartate + L-Glutamine + H2O <=> AMP + Diphosphate + L-Asparagine + L-Glutamate (R00578, EC 6.3.5.4). Catalysed by asparagine synthase (glutamine-hydrolysing): 122503448, 122503449.
L-Glutamate => L-Glutamine. ATP + L-Glutamate + Ammonia <=> ADP + Orthophosphate + L-Glutamine (R00253, EC 6.3.1.2). Catalysed by glutamine synthetase: Gs2 (122505519).
L-Threonine <=> Glycine. L-Threonine <=> Glycine + Acetaldehyde (R00751, EC 4.1.2.48). Catalysed by threonine aldolase: 122504993.
Glycine <=> L-Serine. 5,10-Methylenetetrahydrofolate + Glycine + H2O <=> Tetrahydrofolate + L-Serine (R00945, EC 2.1.2.1). Catalysed by glycine hydroxymethyltransferase: Shmt (122504390).
L-Serine => Pyruvate. L-Serine <=> Pyruvate + Ammonia (R00220, EC 4.3.1.19). Catalysed by threonine dehydratase: Srr.
2-Oxoglutarate <=> L-Glutamate. L-Alanine + 2-Oxoglutarate <=> Pyruvate + L-Glutamate (R00258, EC 2.6.1.2). Catalysed by alanine transaminase: 122509430.
(S)-1-Pyrroline-5-carboxylate => L-Proline. L-Proline + NAD+ <=> (S)-1-Pyrroline-5-carboxylate + NADH + H+ (R01248, EC 1.5.1.2). Catalysed by pyrroline-5-carboxylate reductase: P5cr, P5cr-2.
L-Phenylalanine => L-Tyrosine. Tetrahydrobiopterin + L-Phenylalanine + Oxygen <=> Dihydrobiopterin + L-Tyrosine + H2O (R01795, EC 1.14.16.1). Catalysed by phenylalanine-4-hydroxylase: Hn (122502118).
L-Leucine <=> 4-Methyl-2-oxopentanoate. L-Leucine + 2-Oxoglutarate <=> 4-Methyl-2-oxopentanoate + L-Glutamate (R01090, EC 2.6.1.42). Catalysed by branched-chain amino acid aminotransferase: Bcat.

## Other genes on the map
122508094: glutamate synthase [NADH] isoform X1 [K00264; EC 1.4.1.14]

Name of this pathway: Biosynthesis of amino acids - Leptopilina heterotoma
KEGG pathway lht01230
Class: Pathway map

## Modules complete in this genome
Serine biosynthesis, glycerate-3P => serine (M00020)
Cysteine biosynthesis, homocysteine + serine => cysteine (M00338)
Citrate cycle, first carbon oxidation, oxaloacetate => 2-oxoglutarate (M00010)
Glycolysis, core module involving three-carbon compounds (M00002)
PRPP biosynthesis, ribose-5P => PRPP (M00005)
Pentose phosphate pathway, non-oxidative phase, fructose-6P => ribose-5P (M00007)
Proline biosynthesis, glutamate => proline (M00015)
